Pathway: Metabolic pathways - Uncinocarpus reesii (part 1 of 9)
KEGG pathway ure01100
Organism: Uncinocarpus reesii (Eukaryotes > Fungi > Ascomycetes > Eurotiomycetes)
Derived from the reference map by orthology, which does not show that the pathway is active here.
Class: Pathway map

## Fatty acid biosynthesis, elongation (module M00083, complete in this genome)
1) Acetyl-[acyl-carrier protein] + Malonyl-[acyl-carrier protein] <=> Acetoacetyl-[acp]. Acetyl-[acyl-carrier protein] + Malonyl-[acyl-carrier protein] <=> Acetoacetyl-[acp] + CO2 + Acyl-carrier protein (R04355, EC 2.3.1.86). Catalysed by fatty acid synthase subunit alpha, fungi type: UREG_02553, UREG_04459.
2) Acetoacetyl-[acp] <=> (3R)-3-Hydroxybutanoyl-[acyl-carrier protein]. (3R)-3-Hydroxybutanoyl-[acyl-carrier protein] + NADP+ <=> Acetoacetyl-[acp] + NADPH + H+ (R04533, EC 1.1.1.100, 2.3.1.86). Catalysed by 3-oxoacyl-[acyl-carrier protein] reductase: UREG_07375; fatty acid synthase subunit alpha, fungi type: UREG_02553, UREG_04459.
3) (3R)-3-Hydroxybutanoyl-[acyl-carrier protein] <=> But-2-enoyl-[acyl-carrier protein]. (3R)-3-Hydroxybutanoyl-[acyl-carrier protein] <=> But-2-enoyl-[acyl-carrier protein] + H2O (R04428, EC 2.3.1.86). Catalysed by fatty acid synthase subunit beta, fungi type: UREG_02554, UREG_04458.
4) But-2-enoyl-[acyl-carrier protein] <=> Butyryl-[acp]. Butyryl-[acp] + NADP+ <=> But-2-enoyl-[acyl-carrier protein] + NADPH + H+ (R04430, EC 2.3.1.86, 1.3.1.-). Catalysed by fatty acid synthase subunit beta, fungi type: UREG_02554, UREG_04458; mitochondrial enoyl-[acyl-carrier protein] reductase / trans-2-enoyl-CoA reductase: UREG_02545.
5) Butyryl-[acp] + Malonyl-[acyl-carrier protein] <=> 3-Oxohexanoyl-[acp]. Butyryl-[acp] + Malonyl-[acyl-carrier protein] <=> 3-Oxohexanoyl-[acp] + CO2 + Acyl-carrier protein (R04952, EC 2.3.1.86). Catalysed by fatty acid synthase subunit alpha, fungi type: UREG_02553, UREG_04459.
6) 3-Oxohexanoyl-[acp] <=> (3R)-3-Hydroxyhexanoyl-[acyl-carrier protein]. (3R)-3-Hydroxyhexanoyl-[acyl-carrier protein] + NADP+ <=> 3-Oxohexanoyl-[acp] + NADPH + H+ (R04953, EC 1.1.1.100, 2.3.1.86). Catalysed by 3-oxoacyl-[acyl-carrier protein] reductase: UREG_07375; fatty acid synthase subunit alpha, fungi type: UREG_02553, UREG_04459.
7) (3R)-3-Hydroxyhexanoyl-[acyl-carrier protein] <=> trans-Hex-2-enoyl-[acp]. (3R)-3-Hydroxyhexanoyl-[acyl-carrier protein] <=> trans-Hex-2-enoyl-[acp] + H2O (R04954, EC 2.3.1.86). Catalysed by fatty acid synthase subunit beta, fungi type: UREG_02554, UREG_04458.
8) trans-Hex-2-enoyl-[acp] <=> Hexanoyl-[acp]. Hexanoyl-[acp] + NADP+ <=> trans-Hex-2-enoyl-[acp] + NADPH + H+ (R04956, EC 2.3.1.86, 1.3.1.-). Catalysed by fatty acid synthase subunit beta, fungi type: UREG_02554, UREG_04458; mitochondrial enoyl-[acyl-carrier protein] reductase / trans-2-enoyl-CoA reductase: UREG_02545.
9) Hexanoyl-[acp] + Malonyl-[acyl-carrier protein] <=> 3-Oxooctanoyl-[acp]. Hexanoyl-[acp] + Malonyl-[acyl-carrier protein] <=> 3-Oxooctanoyl-[acp] + CO2 + Acyl-carrier protein (R04957, EC 2.3.1.86). Catalysed by fatty acid synthase subunit alpha, fungi type: UREG_02553, UREG_04459.
10) 3-Oxooctanoyl-[acp] <=> (3R)-3-Hydroxyoctanoyl-[acyl-carrier protein]. (3R)-3-Hydroxyoctanoyl-[acyl-carrier protein] + NADP+ <=> 3-Oxooctanoyl-[acp] + NADPH + H+ (R04536, EC 1.1.1.100, 2.3.1.86). Catalysed by 3-oxoacyl-[acyl-carrier protein] reductase: UREG_07375; fatty acid synthase subunit alpha, fungi type: UREG_02553, UREG_04459.
11) (3R)-3-Hydroxyoctanoyl-[acyl-carrier protein] <=> trans-Oct-2-enoyl-[acp]. (3R)-3-Hydroxyoctanoyl-[acyl-carrier protein] <=> trans-Oct-2-enoyl-[acp] + H2O (R04537, EC 2.3.1.86). Catalysed by fatty acid synthase subunit beta, fungi type: UREG_02554, UREG_04458.
12) trans-Oct-2-enoyl-[acp] <=> Octanoyl-[acp]. Octanoyl-[acp] + NADP+ <=> trans-Oct-2-enoyl-[acp] + NADPH + H+ (R04959, EC 2.3.1.86, 1.3.1.-). Catalysed by fatty acid synthase subunit beta, fungi type: UREG_02554, UREG_04458; mitochondrial enoyl-[acyl-carrier protein] reductase / trans-2-enoyl-CoA reductase: UREG_02545.
13) Octanoyl-[acp] + Malonyl-[acyl-carrier protein] <=> 3-Oxodecanoyl-[acp]. Octanoyl-[acp] + Malonyl-[acyl-carrier protein] <=> 3-Oxodecanoyl-[acp] + CO2 + Acyl-carrier protein (R04960, EC 2.3.1.86). Catalysed by fatty acid synthase subunit alpha, fungi type: UREG_02553, UREG_04459.
14) 3-Oxodecanoyl-[acp] <=> (3R)-3-Hydroxydecanoyl-[acyl-carrier protein]. (3R)-3-Hydroxydecanoyl-[acyl-carrier protein] + NADP+ <=> 3-Oxodecanoyl-[acp] + NADPH (R04534, EC 1.1.1.100, 2.3.1.86). Catalysed by 3-oxoacyl-[acyl-carrier protein] reductase: UREG_07375; fatty acid synthase subunit alpha, fungi type: UREG_02553, UREG_04459.
15) (3R)-3-Hydroxydecanoyl-[acyl-carrier protein] <=> trans-Dec-2-enoyl-[acp]. (3R)-3-Hydroxydecanoyl-[acyl-carrier protein] <=> trans-Dec-2-enoyl-[acp] + H2O (R04535, EC 2.3.1.86). Catalysed by fatty acid synthase subunit beta, fungi type: UREG_02554, UREG_04458.
16) trans-Dec-2-enoyl-[acp] <=> Decanoyl-[acp]. Decanoyl-[acp] + NADP+ <=> trans-Dec-2-enoyl-[acp] + NADPH + H+ (R04962, EC 2.3.1.86, 1.3.1.-). Catalysed by fatty acid synthase subunit beta, fungi type: UREG_02554, UREG_04458; mitochondrial enoyl-[acyl-carrier protein] reductase / trans-2-enoyl-CoA reductase: UREG_02545.
17) Decanoyl-[acp] + Malonyl-[acyl-carrier protein] <=> 3-Oxododecanoyl-[acp]. Decanoyl-[acp] + Malonyl-[acyl-carrier protein] <=> 3-Oxododecanoyl-[acp] + CO2 + Acyl-carrier protein (R04963, EC 2.3.1.86). Catalysed by fatty acid synthase subunit alpha, fungi type: UREG_02553, UREG_04459.
18) 3-Oxododecanoyl-[acp] <=> (3R)-3-Hydroxydodecanoyl-[acyl-carrier protein]. (3R)-3-Hydroxydodecanoyl-[acyl-carrier protein] + NADP+ <=> 3-Oxododecanoyl-[acp] + NADPH + H+ (R04964, EC 1.1.1.100, 2.3.1.86). Catalysed by 3-oxoacyl-[acyl-carrier protein] reductase: UREG_07375; fatty acid synthase subunit alpha, fungi type: UREG_02553, UREG_04459.
19) (3R)-3-Hydroxydodecanoyl-[acyl-carrier protein] <=> trans-Dodec-2-enoyl-[acp]. (3R)-3-Hydroxydodecanoyl-[acyl-carrier protein] <=> trans-Dodec-2-enoyl-[acp] + H2O (R04965, EC 2.3.1.86). Catalysed by fatty acid synthase subunit beta, fungi type: UREG_02554, UREG_04458.
20) trans-Dodec-2-enoyl-[acp] <=> Dodecanoyl-[acyl-carrier protein]. Dodecanoyl-[acyl-carrier protein] + NADP+ <=> trans-Dodec-2-enoyl-[acp] + NADPH + H+ (R04725, EC 2.3.1.86, 1.3.1.-). Catalysed by fatty acid synthase subunit beta, fungi type: UREG_02554, UREG_04458; mitochondrial enoyl-[acyl-carrier protein] reductase / trans-2-enoyl-CoA reductase: UREG_02545.
21) Dodecanoyl-[acyl-carrier protein] + Malonyl-[acyl-carrier protein] <=> 3-Oxotetradecanoyl-[acp]. Dodecanoyl-[acyl-carrier protein] + Malonyl-[acyl-carrier protein] <=> 3-Oxotetradecanoyl-[acp] + CO2 + Acyl-carrier protein (R04726, EC 2.3.1.86). Catalysed by fatty acid synthase subunit alpha, fungi type: UREG_02553, UREG_04459.
22) 3-Oxotetradecanoyl-[acp] <=> (3R)-3-Hydroxytetradecanoyl-[acyl-carrier protein]. (3R)-3-Hydroxytetradecanoyl-[acyl-carrier protein] + NADP+ <=> 3-Oxotetradecanoyl-[acp] + NADPH + H+ (R04566, EC 1.1.1.100, 2.3.1.86). Catalysed by 3-oxoacyl-[acyl-carrier protein] reductase: UREG_07375; fatty acid synthase subunit alpha, fungi type: UREG_02553, UREG_04459.
23) (3R)-3-Hydroxytetradecanoyl-[acyl-carrier protein] <=> trans-Tetradec-2-enoyl-[acp]. (3R)-3-Hydroxytetradecanoyl-[acyl-carrier protein] <=> trans-Tetradec-2-enoyl-[acp] + H2O (R04568, EC 2.3.1.86). Catalysed by fatty acid synthase subunit beta, fungi type: UREG_02554, UREG_04458.
24) trans-Tetradec-2-enoyl-[acp] <=> Tetradecanoyl-[acp]. Tetradecanoyl-[acp] + NADP+ <=> trans-Tetradec-2-enoyl-[acp] + NADPH + H+ (R04967, EC 2.3.1.86, 1.3.1.-). Catalysed by fatty acid synthase subunit beta, fungi type: UREG_02554, UREG_04458; mitochondrial enoyl-[acyl-carrier protein] reductase / trans-2-enoyl-CoA reductase: UREG_02545.
25) Tetradecanoyl-[acp] + Malonyl-[acyl-carrier protein] <=> 3-Oxohexadecanoyl-[acp]. Tetradecanoyl-[acp] + Malonyl-[acyl-carrier protein] <=> 3-Oxohexadecanoyl-[acp] + CO2 + Acyl-carrier protein (R04968, EC 2.3.1.86). Catalysed by fatty acid synthase subunit alpha, fungi type: UREG_02553, UREG_04459.
26) 3-Oxohexadecanoyl-[acp] <=> (3R)-3-Hydroxypalmitoyl-[acyl-carrier protein]. (3R)-3-Hydroxypalmitoyl-[acyl-carrier protein] + NADP+ <=> 3-Oxohexadecanoyl-[acp] + NADPH + H+ (R04543, EC 1.1.1.100, 2.3.1.86). Catalysed by 3-oxoacyl-[acyl-carrier protein] reductase: UREG_07375; fatty acid synthase subunit alpha, fungi type: UREG_02553, UREG_04459.
27) (3R)-3-Hydroxypalmitoyl-[acyl-carrier protein] <=> trans-Hexadec-2-enoyl-[acp]. (3R)-3-Hydroxypalmitoyl-[acyl-carrier protein] <=> trans-Hexadec-2-enoyl-[acp] + H2O (R04544, EC 2.3.1.86). Catalysed by fatty acid synthase subunit beta, fungi type: UREG_02554, UREG_04458.
28) trans-Hexadec-2-enoyl-[acp] <=> Hexadecanoyl-[acp]. Hexadecanoyl-[acp] + NADP+ <=> trans-Hexadec-2-enoyl-[acp] + NADPH + H+ (R04970, EC 2.3.1.86, 1.3.1.-). Catalysed by fatty acid synthase subunit beta, fungi type: UREG_02554, UREG_04458; mitochondrial enoyl-[acyl-carrier protein] reductase / trans-2-enoyl-CoA reductase: UREG_02545.

## Pentose phosphate pathway (Pentose phosphate cycle) (module M00004, complete in this genome)
1) beta-D-Glucose 6-phosphate <=> D-Glucono-1,5-lactone 6-phosphate. beta-D-Glucose 6-phosphate + NADP+ <=> D-Glucono-1,5-lactone 6-phosphate + NADPH + H+ (R02736, EC 1.1.1.363, 1.1.1.49). Catalysed by glucose-6-phosphate 1-dehydrogenase: UREG_07624. Alternatively: beta-D-Glucose 6-phosphate + NAD+ <=> D-Glucono-1,5-lactone 6-phosphate + NADH + H+ (R10907, EC 1.1.1.363). Catalysed by glucose-6-phosphate 1-dehydrogenase: UREG_07624.
2) D-Glucono-1,5-lactone 6-phosphate <=> 6-Phospho-D-gluconate. D-Glucono-1,5-lactone 6-phosphate + H2O <=> 6-Phospho-D-gluconate (R02035, EC 3.1.1.31). Catalysed by 6-phosphogluconolactonase: UREG_06688.
3) 6-Phospho-D-gluconate <=> D-Ribulose 5-phosphate. 6-Phospho-D-gluconate + NADP+ <=> D-Ribulose 5-phosphate + CO2 + NADPH + H+ (R01528, EC 1.1.1.44). Catalysed by 6-phosphogluconate dehydrogenase: UREG_01088, UREG_04836. Alternatively: 6-Phospho-D-gluconate + NAD+ <=> D-Ribulose 5-phosphate + CO2 + NADH + H+ (R10221, EC 1.1.1.343). Catalysed by 6-phosphogluconate dehydrogenase: UREG_01088, UREG_04836.
4) D-Ribulose 5-phosphate <=> D-Xylulose 5-phosphate (R01529, EC 5.1.3.1). Catalysed by ribulose-phosphate 3-epimerase: UREG_01334.
5) From the product of step 3: D-Ribulose 5-phosphate <=> D-Ribose 5-phosphate. D-Ribose 5-phosphate <=> D-Ribulose 5-phosphate (R01056, EC 5.3.1.6). Catalysed by ribose 5-phosphate isomerase A: UREG_04712; ribose 5-phosphate isomerase B: UREG_02231.
6) D-Ribose 5-phosphate + D-Xylulose 5-phosphate <=> Sedoheptulose 7-phosphate + D-Glyceraldehyde 3-phosphate. Sedoheptulose 7-phosphate + D-Glyceraldehyde 3-phosphate <=> D-Ribose 5-phosphate + D-Xylulose 5-phosphate (R01641, EC 2.2.1.1). Catalysed by transketolase: UREG_04579.
7) Sedoheptulose 7-phosphate + D-Glyceraldehyde 3-phosphate <=> D-Erythrose 4-phosphate + D-Fructose 6-phosphate (R08575, EC 2.2.1.2). Catalysed by transaldolase: UREG_03767.
8) D-Erythrose 4-phosphate + D-Xylulose 5-phosphate <=> D-Fructose 6-phosphate + D-Glyceraldehyde 3-phosphate. D-Fructose 6-phosphate + D-Glyceraldehyde 3-phosphate <=> D-Erythrose 4-phosphate + D-Xylulose 5-phosphate (R01067, EC 2.2.1.1). Catalysed by transketolase: UREG_04579.
9) D-Fructose 6-phosphate <=> alpha-D-Glucose 6-phosphate. alpha-D-Glucose 6-phosphate <=> D-Fructose 6-phosphate (R13199, EC 5.3.1.9). Catalysed by glucose-6-phosphate isomerase: UREG_02168.
10) alpha-D-Glucose 6-phosphate <=> beta-D-Glucose 6-phosphate (R02739, EC 5.1.3.15, 5.3.1.9). Catalysed by glucose-6-phosphate 1-epimerase: UREG_02486; glucose-6-phosphate isomerase: UREG_02168.

## Valine/isoleucine biosynthesis, pyruvate => valine / 2-oxobutanoate => isoleucine (module M00019, complete in this genome)
1) Pyruvate <=> (S)-2-Acetolactate. (S)-2-Acetolactate + CO2 <=> 2 Pyruvate (R00226, EC 2.2.1.6). Catalysed by acetolactate synthase I/II/III large subunit: UREG_07363; acetolactate synthase I/III small subunit: UREG_06791.
2) (S)-2-Acetolactate <=> 3-Hydroxy-3-methyl-2-oxobutanoic acid (R05071, EC 1.1.1.86). Catalysed by ketol-acid reductoisomerase: UREG_06109.
3) 3-Hydroxy-3-methyl-2-oxobutanoic acid => (R)-2,3-Dihydroxy-3-methylbutanoate. (R)-2,3-Dihydroxy-3-methylbutanoate + NADP+ <=> 3-Hydroxy-3-methyl-2-oxobutanoic acid + NADPH + H+ (R04440, EC 1.1.1.86). Catalysed by ketol-acid reductoisomerase: UREG_06109.
* Alternative to steps 2-3: (S)-2-Acetolactate => (R)-2,3-Dihydroxy-3-methylbutanoate. (R)-2,3-Dihydroxy-3-methylbutanoate + NADP+ <=> (S)-2-Acetolactate + NADPH + H+ (R04439, EC 1.1.1.86). Catalysed by ketol-acid reductoisomerase: UREG_06109.
4) (R)-2,3-Dihydroxy-3-methylbutanoate <=> 3-Methyl-2-oxobutanoic acid. (R)-2,3-Dihydroxy-3-methylbutanoate <=> 3-Methyl-2-oxobutanoic acid + H2O (R04441, EC 4.2.1.9). Catalysed by dihydroxy-acid dehydratase: UREG_01799, UREG_06230.
5) 3-Methyl-2-oxobutanoic acid <=> L-Valine. L-Valine + 2-Oxoglutarate <=> 3-Methyl-2-oxobutanoic acid + L-Glutamate (R01214, EC 2.6.1.42). Catalysed by branched-chain amino acid aminotransferase: UREG_04466, UREG_05630, UREG_06059.
6) New starting compound: 2-Oxobutanoate <=> (S)-2-Aceto-2-hydroxybutanoate. Pyruvate + 2-Oxobutanoate <=> (S)-2-Aceto-2-hydroxybutanoate + CO2 (R08648, EC 2.2.1.6). Catalysed by acetolactate synthase I/II/III large subunit: UREG_07363; acetolactate synthase I/III small subunit: UREG_06791.
7) (S)-2-Aceto-2-hydroxybutanoate <=> (R)-3-Hydroxy-3-methyl-2-oxopentanoate (R05069, EC 1.1.1.86). Catalysed by ketol-acid reductoisomerase: UREG_06109.
8) (R)-3-Hydroxy-3-methyl-2-oxopentanoate => (R)-2,3-Dihydroxy-3-methylpentanoate. (R)-2,3-Dihydroxy-3-methylpentanoate + NADP+ <=> (R)-3-Hydroxy-3-methyl-2-oxopentanoate + NADPH + H+ (R05068, EC 1.1.1.86). Catalysed by ketol-acid reductoisomerase: UREG_06109.
9) (R)-2,3-Dihydroxy-3-methylpentanoate <=> (S)-3-Methyl-2-oxopentanoic acid. (R)-2,3-Dihydroxy-3-methylpentanoate <=> (S)-3-Methyl-2-oxopentanoic acid + H2O (R05070, EC 4.2.1.9). Catalysed by dihydroxy-acid dehydratase: UREG_01799, UREG_06230.
10) (S)-3-Methyl-2-oxopentanoic acid <=> L-Isoleucine. L-Isoleucine + 2-Oxoglutarate <=> (S)-3-Methyl-2-oxopentanoic acid + L-Glutamate (R02199, EC 2.6.1.42). Catalysed by branched-chain amino acid aminotransferase: UREG_04466, UREG_05630, UREG_06059.

## Lysine biosynthesis, AAA pathway, 2-oxoglutarate => 2-aminoadipate => lysine (module M00030, complete in this genome)
1) 2-Oxoglutarate + Acetyl-CoA <=> (R)-2-Hydroxybutane-1,2,4-tricarboxylate. Acetyl-CoA + H2O + 2-Oxoglutarate <=> (R)-2-Hydroxybutane-1,2,4-tricarboxylate + CoA (R00271, EC 2.3.3.14). Catalysed by homocitrate synthase: UREG_05150.
2) (R)-2-Hydroxybutane-1,2,4-tricarboxylate <=> (Z)-But-1-ene-1,2,4-tricarboxylate. (R)-2-Hydroxybutane-1,2,4-tricarboxylate <=> (Z)-But-1-ene-1,2,4-tricarboxylate + H2O (R03444, EC 4.2.1.-). Catalysed by homoaconitase: UREG_01948.
3) (Z)-But-1-ene-1,2,4-tricarboxylate <=> Homoisocitrate. Homoisocitrate <=> (Z)-But-1-ene-1,2,4-tricarboxylate + H2O (R04371, EC 4.2.1.36). Catalysed by homoaconitate hydratase: UREG_03117.
4) Homoisocitrate <=> 2-Oxoadipate. Homoisocitrate + NAD+ <=> 2-Oxoadipate + CO2 + NADH + H+ (R01934, EC 1.1.1.87). Catalysed by homoisocitrate dehydrogenase: UREG_02316.
5) 2-Oxoadipate <=> L-2-Aminoadipate. L-2-Aminoadipate + 2-Oxoglutarate <=> 2-Oxoadipate + L-Glutamate (R01939, EC 2.6.1.39). Catalysed by aromatic amino acid aminotransferase I / 2-aminoadipate transaminase: UREG_01826.
6) L-2-Aminoadipate <=> L-2-Aminoadipate adenylate. L-2-Aminoadipate + ATP <=> L-2-Aminoadipate adenylate + Diphosphate (R03098, EC 1.2.1.95). Catalysed by L-2-aminoadipate reductase: UREG_05106.
7) L-2-Aminoadipate adenylate <=> alpha-Aminoadipoyl-S-acyl enzyme. L-2-Aminoadipate adenylate + Holo-Lys2 <=> alpha-Aminoadipoyl-S-acyl enzyme + AMP (R04863, EC 1.2.1.95). Catalysed by L-2-aminoadipate reductase: UREG_05106.
8) alpha-Aminoadipoyl-S-acyl enzyme <=> L-2-Aminoadipate 6-semialdehyde. alpha-Aminoadipoyl-S-acyl enzyme + NADPH + H+ <=> L-2-Aminoadipate 6-semialdehyde + Holo-Lys2 + NADP+ (R04390, EC 1.2.1.95). Catalysed by L-2-aminoadipate reductase: UREG_05106.
9) L-2-Aminoadipate 6-semialdehyde <=> N6-(L-1,3-Dicarboxypropyl)-L-lysine. N6-(L-1,3-Dicarboxypropyl)-L-lysine + NADP+ + H2O <=> L-Glutamate + L-2-Aminoadipate 6-semialdehyde + NADPH + H+ (R02315, EC 1.5.1.10). Catalysed by saccharopine dehydrogenase (NADP+, L-glutamate forming): UREG_05275.
10) N6-(L-1,3-Dicarboxypropyl)-L-lysine <=> L-Lysine. N6-(L-1,3-Dicarboxypropyl)-L-lysine + NAD+ + H2O <=> L-Lysine + 2-Oxoglutarate + NADH + H+ (R00715, EC 1.5.1.7). Catalysed by saccharopine dehydrogenase (NAD+, L-lysine forming): UREG_00224.

## De novo purine biosynthesis, PRPP + glutamine => IMP (module M00048, complete in this genome)
1) 5-Phospho-alpha-D-ribose 1-diphosphate + L-Glutamine <=> 5-Phosphoribosylamine. 5-Phosphoribosylamine + Diphosphate + L-Glutamate <=> L-Glutamine + 5-Phospho-alpha-D-ribose 1-diphosphate + H2O (R01072, EC 2.4.2.14). Catalysed by amidophosphoribosyltransferase: UREG_03571.
2) 5-Phosphoribosylamine <=> 5'-Phosphoribosylglycinamide. ATP + 5-Phosphoribosylamine + Glycine <=> ADP + Orthophosphate + 5'-Phosphoribosylglycinamide (R04144, EC 6.3.4.13). Catalysed by phosphoribosylamine--glycine ligase / phosphoribosylformylglycinamidine cyclo-ligase: UREG_03041.
3) 5'-Phosphoribosylglycinamide <=> 5'-Phosphoribosyl-N-formylglycinamide. 10-Formyltetrahydrofolate + 5'-Phosphoribosylglycinamide <=> Tetrahydrofolate + 5'-Phosphoribosyl-N-formylglycinamide (R04325, EC 2.1.2.2). Catalysed by phosphoribosylglycinamide formyltransferase: UREG_06728.
4) 5'-Phosphoribosyl-N-formylglycinamide <=> 2-(Formamido)-N1-(5'-phosphoribosyl)acetamidine. ATP + 5'-Phosphoribosyl-N-formylglycinamide + L-Glutamine + H2O <=> ADP + Orthophosphate + 2-(Formamido)-N1-(5'-phosphoribosyl)acetamidine + L-Glutamate (R04463, EC 6.3.5.3). Catalysed by phosphoribosylformylglycinamidine synthase: UREG_03948.
5) 2-(Formamido)-N1-(5'-phosphoribosyl)acetamidine <=> Aminoimidazole ribotide. ATP + 2-(Formamido)-N1-(5'-phosphoribosyl)acetamidine <=> ADP + Orthophosphate + Aminoimidazole ribotide (R04208, EC 6.3.3.1). Catalysed by phosphoribosylamine--glycine ligase / phosphoribosylformylglycinamidine cyclo-ligase: UREG_03041.
6) Aminoimidazole ribotide <=> 5-Carboxyamino-1-(5-phospho-D-ribosyl)imidazole. Reaction R07404. No gene is listed for this step.
7) 5-Carboxyamino-1-(5-phospho-D-ribosyl)imidazole <=> 1-(5-Phospho-D-ribosyl)-5-amino-4-imidazolecarboxylate. Reaction R07405. No gene is listed for this step.
* Alternative to steps 6-7: Aminoimidazole ribotide <=> 1-(5-Phospho-D-ribosyl)-5-amino-4-imidazolecarboxylate. 1-(5-Phospho-D-ribosyl)-5-amino-4-imidazolecarboxylate <=> Aminoimidazole ribotide + CO2 (R04209, EC 4.1.1.21). Catalysed by phosphoribosylaminoimidazole carboxylase: UREG_00756.
8) 1-(5-Phospho-D-ribosyl)-5-amino-4-imidazolecarboxylate <=> 1-(5'-Phosphoribosyl)-5-amino-4-(N-succinocarboxamide)-imidazole. ATP + 1-(5-Phospho-D-ribosyl)-5-amino-4-imidazolecarboxylate + L-Aspartate <=> ADP + Orthophosphate + 1-(5'-Phosphoribosyl)-5-amino-4-(N-succinocarboxamide)-imidazole (R04591, EC 6.3.2.6). Catalysed by phosphoribosylaminoimidazole-succinocarboxamide synthase: UREG_00459.
9) 1-(5'-Phosphoribosyl)-5-amino-4-(N-succinocarboxamide)-imidazole <=> 1-(5'-Phosphoribosyl)-5-amino-4-imidazolecarboxamide. 1-(5'-Phosphoribosyl)-5-amino-4-(N-succinocarboxamide)-imidazole <=> Fumarate + 1-(5'-Phosphoribosyl)-5-amino-4-imidazolecarboxamide (R04559, EC 4.3.2.2). Catalysed by adenylosuccinate lyase: UREG_05627.
10) 1-(5'-Phosphoribosyl)-5-amino-4-imidazolecarboxamide <=> 1-(5'-Phosphoribosyl)-5-formamido-4-imidazolecarboxamide. 10-Formyltetrahydrofolate + 1-(5'-Phosphoribosyl)-5-amino-4-imidazolecarboxamide <=> Tetrahydrofolate + 1-(5'-Phosphoribosyl)-5-formamido-4-imidazolecarboxamide (R04560, EC 2.1.2.3). Catalysed by phosphoribosylaminoimidazolecarboxamide formyltransferase / IMP cyclohydrolase: UREG_04751.
11) 1-(5'-Phosphoribosyl)-5-formamido-4-imidazolecarboxamide <=> IMP. IMP + H2O <=> 1-(5'-Phosphoribosyl)-5-formamido-4-imidazolecarboxamide (R01127, EC 3.5.4.10). Catalysed by phosphoribosylaminoimidazolecarboxamide formyltransferase / IMP cyclohydrolase: UREG_04751.

## Glycolysis (Embden-Meyerhof pathway), glucose => pyruvate (module M00001, complete in this genome)
1) alpha-D-Glucose <=> alpha-D-Glucose 6-phosphate. ATP + alpha-D-Glucose <=> ADP + alpha-D-Glucose 6-phosphate (R01786, EC 2.7.1.1). Catalysed by hexokinase: UREG_00948, UREG_01635, UREG_04499, UREG_06121, UREG_06287.
2) alpha-D-Glucose 6-phosphate <=> D-Fructose 6-phosphate. Reaction R13199 (UREG_02168), as in step 9 of module M00004.
3) D-Fructose 6-phosphate <=> D-Fructose 1,6-bisphosphate. ATP + D-Fructose 6-phosphate <=> ADP + D-Fructose 1,6-bisphosphate (R00756, EC 2.7.1.11). Catalysed by 6-phosphofructokinase 1: UREG_02793.
4) D-Fructose 1,6-bisphosphate <=> Glycerone phosphate + D-Glyceraldehyde 3-phosphate (R01068, EC 4.1.2.13). Catalysed by fructose-bisphosphate aldolase, class II: UREG_07417.
5) Glycerone phosphate <=> D-Glyceraldehyde 3-phosphate. D-Glyceraldehyde 3-phosphate <=> Glycerone phosphate (R01015, EC 5.3.1.1). Catalysed by triosephosphate isomerase (TIM): UREG_02232, UREG_04952.
6) D-Glyceraldehyde 3-phosphate <=> 3-Phospho-D-glyceroyl phosphate. D-Glyceraldehyde 3-phosphate + Orthophosphate + NAD+ <=> 3-Phospho-D-glyceroyl phosphate + NADH + H+ (R01061, EC 1.2.1.12). Catalysed by glyceraldehyde 3-phosphate dehydrogenase (phosphorylating): UREG_04000.
7) 3-Phospho-D-glyceroyl phosphate <=> 3-Phospho-D-glycerate. ATP + 3-Phospho-D-glycerate <=> ADP + 3-Phospho-D-glyceroyl phosphate (R01512, EC 2.7.2.3). Catalysed by phosphoglycerate kinase: UREG_03420.
8) 3-Phospho-D-glycerate <=> 2-Phospho-D-glycerate. 2-Phospho-D-glycerate <=> 3-Phospho-D-glycerate (R01518, EC 5.4.2.12). Catalysed by 2,3-bisphosphoglycerate-independent phosphoglycerate mutase: UREG_06835.
9) 2-Phospho-D-glycerate <=> Phosphoenolpyruvate. 2-Phospho-D-glycerate <=> Phosphoenolpyruvate + H2O (R00658, EC 4.2.1.11). Catalysed by enolase 1/2/3: UREG_02880, UREG_07866.
10) Phosphoenolpyruvate <=> Pyruvate. ATP + Pyruvate <=> ADP + Phosphoenolpyruvate (R00200, EC 2.7.1.40). Catalysed by pyruvate kinase: UREG_02318.

## Leucine degradation, leucine => acetoacetate + acetyl-CoA (module M00036, complete in this genome)
1) L-Leucine <=> 4-Methyl-2-oxopentanoate. L-Leucine + 2-Oxoglutarate <=> 4-Methyl-2-oxopentanoate + L-Glutamate (R01090, EC 2.6.1.42). Catalysed by branched-chain amino acid aminotransferase: UREG_04466, UREG_05630, UREG_06059.
2) 4-Methyl-2-oxopentanoate + Enzyme N6-(lipoyl)lysine => [Dihydrolipoyllysine-residue (2-methylpropanoyl)transferase] S-(3-methylbutanoyl)dihydrolipoyllysine. 4-Methyl-2-oxopentanoate + Thiamin diphosphate <=> 3-Methyl-1-hydroxybutyl-ThPP + CO2 (R07601, EC 1.2.4.4). Catalysed by 2-oxoisovalerate dehydrogenase E1 component subunit alpha: UREG_01280; 2-oxoisovalerate dehydrogenase E1 component subunit beta: UREG_01109. Then: 3-Methyl-1-hydroxybutyl-ThPP + Enzyme N6-(lipoyl)lysine <=> [Dihydrolipoyllysine-residue (2-methylpropanoyl)transferase] S-(3-methylbutanoyl)dihydrolipoyllysine + Thiamin diphosphate (R07602, EC 1.2.4.4). Catalysed by 2-oxoisovalerate dehydrogenase E1 component subunit alpha: UREG_01280; 2-oxoisovalerate dehydrogenase E1 component subunit beta: UREG_01109.
3) [Dihydrolipoyllysine-residue (2-methylpropanoyl)transferase] S-(3-methylbutanoyl)dihydrolipoyllysine <=> 3-Methylbutanoyl-CoA + Enzyme N6-(dihydrolipoyl)lysine. 3-Methylbutanoyl-CoA + Enzyme N6-(dihydrolipoyl)lysine <=> CoA + [Dihydrolipoyllysine-residue (2-methylpropanoyl)transferase] S-(3-methylbutanoyl)dihydrolipoyllysine (R04097, EC 2.3.1.168). Catalysed by 2-oxoisovalerate dehydrogenase E2 component (dihydrolipoyl transacylase): UREG_05355.
4) Enzyme N6-(dihydrolipoyl)lysine <=> Enzyme N6-(lipoyl)lysine. Enzyme N6-(dihydrolipoyl)lysine + NAD+ <=> Enzyme N6-(lipoyl)lysine + NADH + H+ (R07618, EC 1.8.1.4). Catalysed by dihydrolipoyl dehydrogenase: UREG_06178.
5) From the product of step 3: 3-Methylbutanoyl-CoA <=> 3-Methylcrotonyl-CoA. 3-Methylbutanoyl-CoA + FAD <=> 3-Methylcrotonyl-CoA + FADH2 (R04095, EC 1.3.8.4, 1.3.8.7). Catalysed by acyl-CoA dehydrogenase: UREG_03003, UREG_04343; isovaleryl-CoA dehydrogenase: UREG_03734.
6) 3-Methylcrotonyl-CoA <=> 3-Methylglutaconyl-CoA. ATP + 3-Methylcrotonyl-CoA + HCO3- <=> ADP + Orthophosphate + 3-Methylglutaconyl-CoA (R04138, EC 6.4.1.4). Catalysed by 3-methylcrotonyl-CoA carboxylase alpha subunit: UREG_03732; 3-methylcrotonyl-CoA carboxylase beta subunit: UREG_03735.
7) 3-Methylglutaconyl-CoA <=> (S)-3-Hydroxy-3-methylglutaryl-CoA. (S)-3-Hydroxy-3-methylglutaryl-CoA <=> 3-Methylglutaconyl-CoA + H2O (R02085, EC 4.2.1.18). Catalysed by methylglutaconyl-CoA hydratase: UREG_07436.
8) (S)-3-Hydroxy-3-methylglutaryl-CoA <=> Acetoacetate. (S)-3-Hydroxy-3-methylglutaryl-CoA <=> Acetyl-CoA + Acetoacetate (R01360, EC 4.1.3.4). Catalysed by hydroxymethylglutaryl-CoA lyase: UREG_06412.

## Deoxyribonucleotide biosynthesis, ADP/GDP/CDP/UDP => dATP/dGTP/dCTP/dUTP (module M00053, complete in this genome)
1) ADP <=> dADP. dADP + Thioredoxin disulfide + H2O <=> Thioredoxin + ADP (R02017, EC 1.17.4.1). Catalysed by ribonucleoside-diphosphate reductase subunit M1: UREG_06803; ribonucleoside-diphosphate reductase subunit M2: UREG_04965.
2) dADP <=> dATP. ATP + dADP <=> ADP + dATP (R01137, EC 2.7.4.6). Catalysed by nucleoside-diphosphate kinase: UREG_03878.
3) New starting compound: GDP <=> dGDP. dGDP + Thioredoxin disulfide + H2O <=> GDP + Thioredoxin (R02019, EC 1.17.4.1). Catalysed by ribonucleoside-diphosphate reductase subunit M1: UREG_06803; ribonucleoside-diphosphate reductase subunit M2: UREG_04965.
4) dGDP <=> dGTP. ATP + dGDP <=> ADP + dGTP (R01857, EC 2.7.4.6). Catalysed by nucleoside-diphosphate kinase: UREG_03878.
5) New starting compound: CDP <=> dCDP. dCDP + Thioredoxin disulfide + H2O <=> Thioredoxin + CDP (R02024, EC 1.17.4.1). Catalysed by ribonucleoside-diphosphate reductase subunit M1: UREG_06803; ribonucleoside-diphosphate reductase subunit M2: UREG_04965.
6) dCDP <=> dCTP. ATP + dCDP <=> ADP + dCTP (R02326, EC 2.7.4.6). Catalysed by nucleoside-diphosphate kinase: UREG_03878.
7) New starting compound: UDP <=> dUDP. dUDP + Thioredoxin disulfide + H2O <=> Thioredoxin + UDP (R02018, EC 1.17.4.1). Catalysed by ribonucleoside-diphosphate reductase subunit M1: UREG_06803; ribonucleoside-diphosphate reductase subunit M2: UREG_04965.
8) dUDP <=> dUTP. ATP + dUDP <=> ADP + dUTP (R02331, EC 2.7.4.6). Catalysed by nucleoside-diphosphate kinase: UREG_03878.

## Citrate cycle, first carbon oxidation, oxaloacetate => 2-oxoglutarate (module M00010, complete in this genome)
1) Oxaloacetate + Acetyl-CoA <=> Citrate. Citrate + CoA <=> Acetyl-CoA + H2O + Oxaloacetate (R00351, EC 2.3.3.1, 2.3.3.5). Catalysed by citrate synthase: UREG_03582, UREG_04090.
2) Citrate <=> Isocitrate. Citrate <=> cis-Aconitate + H2O (R01325, EC 4.2.1.3). Catalysed by aconitate hydratase: UREG_05439. Then: Isocitrate <=> cis-Aconitate + H2O (R01900, EC 4.2.1.3). Catalysed by aconitate hydratase: UREG_05439. Alternatively: Citrate <=> Isocitrate (R01324, EC 4.2.1.3). Catalysed by aconitate hydratase: UREG_05439.
3) Isocitrate <=> 2-Oxoglutarate. Isocitrate + NADP+ <=> Oxalosuccinate + NADPH + H+ (R01899, EC 1.1.1.42). Catalysed by isocitrate dehydrogenase: UREG_07614. Then: Oxalosuccinate <=> 2-Oxoglutarate + CO2 (R00268, EC 1.1.1.42). Catalysed by isocitrate dehydrogenase: UREG_07614. Alternatively: Isocitrate + NADP+ <=> 2-Oxoglutarate + CO2 + NADPH + H+ (R00267, EC 1.1.1.42). Catalysed by isocitrate dehydrogenase: UREG_07614. Alternatively: Isocitrate + NAD+ <=> 2-Oxoglutarate + CO2 + NADH + H+ (R00709, EC 1.1.1.41). Catalysed by isocitrate dehydrogenase (NAD+): UREG_03641, UREG_07827.

## Gluconeogenesis, oxaloacetate => fructose-6P (module M00003, complete in this genome)
1) Oxaloacetate <=> Phosphoenolpyruvate. ATP + Oxaloacetate <=> ADP + Phosphoenolpyruvate + CO2 (R00341, EC 4.1.1.49). Catalysed by phosphoenolpyruvate carboxykinase (ATP): UREG_01196.
2) Phosphoenolpyruvate <=> 2-Phospho-D-glycerate. Reaction R00658 (UREG_02880, UREG_07866), as in step 9 of module M00001.
3) 2-Phospho-D-glycerate <=> 3-Phospho-D-glycerate. Reaction R01518 (UREG_06835), as in step 8 of module M00001.
4) 3-Phospho-D-glycerate <=> 3-Phospho-D-glyceroyl phosphate. Reaction R01512 (UREG_03420), as in step 7 of module M00001.
5) 3-Phospho-D-glyceroyl phosphate <=> D-Glyceraldehyde 3-phosphate. Reaction R01061 (UREG_04000), as in step 6 of module M00001.
6) D-Glyceraldehyde 3-phosphate <=> Glycerone phosphate. Reaction R01015 (UREG_02232, UREG_04952), as in step 5 of module M00001.
7) Glycerone phosphate + D-Glyceraldehyde 3-phosphate <=> D-Fructose 1,6-bisphosphate. Reaction R01068 (UREG_07417), as in step 4 of module M00001.
